Pathway: Degradation of aromatic compounds - Mycoplasma crocodyli
KEGG pathway mcd01220
Organism: Mycoplasma crocodyli (Prokaryotes > Bacteria > Mycoplasmatota > Mycoplasma)
Genes are placed on KEGG's reference pathway by orthology. The organism may not use every step.
Class: Pathway map

Reactions
  1-Hydroxymethylnaphthalene => 1-Naphthaldehyde. 1-Hydroxymethylnaphthalene + NAD+ <=> 1-Naphthaldehyde + NADH + H+ (R06917, EC 1.1.1.1). Catalysed by alcohol dehydrogenase, propanol-preferring: adhT (MCRO_0587).
  (2-Naphthyl)methanol => 2-Naphthaldehyde. (2-Naphthyl)methanol + NAD+ <=> 2-Naphthaldehyde + NADH + H+ (R06927, EC 1.1.1.1). Catalysed by alcohol dehydrogenase, propanol-preferring: adhT.
